One subsystem of iS_1188 (pascalaldo/bigg_models_data), a genome-scale metabolic model of an organism or community that the file does not name: 9 reactions and 10 genes.
The model file names no subsystems; reactions are grouped by the subsystem or pathway that their identifiers have in BiGG, VMH, KEGG or MetaCyc, so a group may be only a fragment of its pathway.

reaction | equation | compartment | EC | gene rule | PMID
Glycolaldehyde dehydrogenase | Glycolaldehyde + H2O + NAD+ → Glycolate + 2 H+ + NADH | cytosol | 1.2.1.21 | S1475 | -
Aminomethyltransferase | 5-Formyltetrahydrofolate + H+ → H2O + 5,10-Methenyltetrahydrofolate | cytosol | 2.1.2.10 | S3097 | -
methenyltetrahydrofolate cyclohydrolase | H2O + 5,10-Methenyltetrahydrofolate ⇌ 10-Formyltetrahydrofolate + H+ | cytosol | 1.5.1.15, 3.5.4.9 | S0468 | -
formyltetrahydrofolate deformylase | 10-Formyltetrahydrofolate + H2O → Formate + H+ + 5,6,7,8-Tetrahydrofolate | cytosol | 3.5.1.10 | S1318 | -
formate-tetrahydrofolate ligase | ATP + Formate + 5,6,7,8-Tetrahydrofolate → 10-Formyltetrahydrofolate + ADP + Phosphate | cytosol | 6.3.4.3 | - | -
Glycine Cleavage System | Glycine + NAD+ + 5,6,7,8-Tetrahydrofolate → CO2 + 5,10-Methylenetetrahydrofolate + NADH + Ammonium | cytosol | 1.4.4.2, 1.8.1.4, 2.1.2.10 | S3089 and S3088 and S3090 and S0115 | -
methylenetetrahydrofolate dehydrogenase (NADP) | 5,10-Methylenetetrahydrofolate + NADP+ ⇌ 5,10-Methenyltetrahydrofolate + NADPH | cytosol | 1.5.1.5 | S0468 | -
Tetrahydrofolate aminomethyltransferase | H2O + 5,10-Methenyltetrahydrofolate → 5-Formyltetrahydrofolate + H+ | cytosol | 2.1.2.10 | S2770 | -
5,10-methylenetetrahydrofolate reductase (NADH) | 2 H+ + 5,10-Methylenetetrahydrofolate + NADH → 5-Methyltetrahydrofolate + NAD+ | cytosol | 1.5.1.20 | S3728 | -

Genes: S3097, S1318, S1475, S3089, S3088, S3090, S0115, S0468, S3728, S2770

Subsystem: Folate Metabolism